AGORA2 Enterococcus faecalis B2255: Pentose and glucuronate interconversions
Organism: Enterococcus faecalis B2255
7 reactions and 9 genes.

1. L-arabinitol:NADP oxidoreductase (ABTOXy), EC 1.1.1.21
   L-arabinitol + NADP+ ⇌ L-arabinose + H+ + NADPH  (cytosol)
   Genes: S9S_RS07540 or S9S_RS10070
   MetaNetX MNXR757

2. D-mannonate hydrolyase (MNNH), EC 4.2.1.8
   D-Mannonate → 2-Dehydro-3-deoxy-D-gluconate + H2O  (cytosol)
   Genes: S9S_RS18890
   MetaNetX MNXR3617

3. 2-dehydro-3-deoxygluconokinase (DDGLK), EC 2.7.1.178, 2.7.1.45
   2-Dehydro-3-deoxy-D-gluconate + ATP → 2-Dehydro-3-deoxy-D-gluconate 6-phosphate + ADP + H+  (cytosol)
   Genes: S9S_RS06545 or S9S_RS15490

4. L-ribulose-5-phosphate 3-epimerase (RB5PE), EC 5.1.3.22, 5.-.-.-
   L-Ribulose 5-phosphate ⇌ L-Xylulose 5-phosphate  (cytosol)
   Genes: 1157355.3.2935_38.peg
   MetaNetX MNXR5347

5. L-ribulose-phosphate 4-epimerase (RBP4E), EC 5.1.3.4
   L-Ribulose 5-phosphate ⇌ D-xylulose 5-phosphate(2-)  (cytosol)
   Genes: S9S_RS10040
   MetaNetX MNXR4588

6. Rhamnulokinase (RMK2), EC 2.7.1.5
   ATP + L-xylulose ⇌ ADP + H+ + L-Xylulose 1-phosphate  (cytosol)
   Genes: S9S_RS06585
   MetaNetX MNXR73818

7. xylose isomerase (XYLI1), EC 5.3.1.5
   aldehydo-D-xylose ⇌ D-xylulose  (cytosol)
   Genes: S9S_RS07185
   MetaNetX MNXR93714